Terpenoid backbone biosynthesis in Fusobacterium nucleatum subsp. nucleatum (strain ATCC 25586 / CIP 101130 / JCM 8532 / LMG 13131)
Subsystem of Path2Models BMID000000141334, a genome-scale metabolic model of Fusobacterium nucleatum subsp. nucleatum (strain ATCC 25586 / CIP 101130 / JCM 8532 / LMG 13131). It holds 16 reactions and 13 genes.
The model assigns no subsystems; reactions are grouped by the KEGG pathway of their KEGG reaction, so a group may be only a fragment of its pathway. Arrows are two-way because the pipeline did not curate directions.

reaction | equation | compartment | EC | gene rule | PMID
Acetyl-CoA:acetyl-CoA C-acetyltransferase | CoA + acetoacetyl-CoA(4-) ⇌ 2 acetyl-CoA(4-) | intracellular | 2.3.1.16, 2.3.1.9 | FN0495 | -
1-Deoxy-D-xylulose-5-phosphate pyruvate-lyase (carboxylating) | H(+) + pyruvate + D-glyceraldehyde 3-phosphate ⇌ CO(2) + 1-deoxy-D-xylulose 5-phosphate(2-) | intracellular | 2.2.1.7 | FN1208 or FN1464 | -
1-Deoxy-D-xylulose-5-phosphate isomeroreductase | H(+) + NADPH + 1-deoxy-D-xylulose 5-phosphate(2-) ⇌ 2-C-methyl-D-erythritol 4-phosphate(2-) + NADP(+) | intracellular | 1.1.1.267 | FN1324 | -
CTP: 2-C-Methyl-D-erythritol 4-phosphate cytidylyltransferase | H(+) + diphosphate(3-) + 4-CDP-2-C-methyl-D-erythritol(2-) ⇌ H(+) + 2-C-methyl-D-erythritol 4-phosphate(2-) + CTP(3-) | intracellular | 2.7.7.60 | FN1580 | -
dimethyallyl diphosphate:NADP+ oxidoreductase | Dimethylallyl diphosphate + H2O + NADP(+) ⇌ H(+) + NADPH + 1-hydroxy-2-methyl-2-(E)-butenyl 4-diphosphate | intracellular | 1.17.1.2 | FN1781 | -
(E)-4-hydroxy-3-methylbut-2-en-1-yl-diphosphate:oxidized ferredoxin oxidoreductase (hydrating) | H(+) + 2-C-methyl-D-erythritol 2,4-cyclic diphosphate(2-) + 2 reduced ferredoxin ⇌ 2 oxidized ferredoxin + H2O + 1-hydroxy-2-methyl-2-(E)-butenyl 4-diphosphate | intracellular | 1.17.7.1 | FN0478 | -
R08210 | Dimethylallyl diphosphate + H2O + NAD(+) ⇌ H(+) + NADH(2-) + 1-hydroxy-2-methyl-2-(E)-butenyl 4-diphosphate | intracellular | 1.17.1.2 | FN1781 | -
isopentenyl-diphosphate:NAD(P)+ oxidoreductase | H2O + NADP(+) + Isopentenyl diphosphate ⇌ H(+) + NADPH + 1-hydroxy-2-methyl-2-(E)-butenyl 4-diphosphate | intracellular | 1.17.1.2 | FN1781 | -
isopentenyl-diphosphate:NAD+ oxidoreductase | H2O + NAD(+) + Isopentenyl diphosphate ⇌ H(+) + NADH(2-) + 1-hydroxy-2-methyl-2-(E)-butenyl 4-diphosphate | intracellular | 1.17.1.2 | FN1781 | -
ATP:4-(Cytidine 5'-diphospho)-2-C-methyl-D-erythritol 2-phosphotransferase | H(+) + 4-CDP-2-C-methyl-D-erythritol 2-phosphate + ADP ⇌ 4-CDP-2-C-methyl-D-erythritol(2-) + ATP | intracellular | 2.7.1.148 | FN0021 | -
2-Phospho-4-(cytidine 5'-diphospho)-2-C-methyl-D-erythritol CMP-lyase (cyclizing) | 4-CDP-2-C-methyl-D-erythritol 2-phosphate ⇌ 2-C-methyl-D-erythritol 2,4-cyclic diphosphate(2-) + CMP | intracellular | 4.6.1.12 | FN1788 | -
GPPSYN-RXN | Dimethylallyl diphosphate + Isopentenyl diphosphate ⇌ Geranyl diphosphate + diphosphate(3-) | intracellular | 2.5.1.1, 2.5.1.10, 2.5.1.29 | FN1327 | -
Geranyl-diphosphate:isopentenyl-diphosphate geranyltrans-transferase | Geranyl diphosphate + Isopentenyl diphosphate ⇌ diphosphate(3-) + Farnesyl diphosphate | intracellular | 2.5.1.1, 2.5.1.10, 2.5.1.29 | FN1327 | -
(2E,6E)-farnesyl-diphosphate:isopentenyl-diphosphate cistransferase (adding 8 isopentenyl units) | Farnesyl diphosphate + 8 Isopentenyl diphosphate ⇌ 8 diphosphate(3-) + Undecaprenyl diphosphate | intracellular | 2.5.1.31 | FN1326 | -
trans,trans-Farnesyl-diphosphate:isopentenyl-diphosphate farnesyltranstransferase | Farnesyl diphosphate + Isopentenyl diphosphate ⇌ diphosphate(3-) + Geranylgeranyl diphosphate | intracellular | 2.5.1.29 | FN1327 | -
(2E,6E)-farnesyl-diphosphate:isopentenyl-diphosphate farnesyltranstransferase (adding 4 isopentenyl units) | Farnesyl diphosphate + 4 Isopentenyl diphosphate ⇌ 4 diphosphate(3-) + all-trans-Heptaprenyl diphosphate | intracellular | 2.5.1.30 | FN0367 or FN1541 | -

Genes: FN0495, FN1208, FN1464, FN1324, FN1580, FN0021, FN1788, FN0478, FN1781, FN1327, FN1326, FN0367, FN1541